EMBL GEMs Prevotella enoeca F0113: Mannan Metabolism
Organism: Prevotella enoeca F0113
3 reactions and 1 gene.
The model file names no subsystems; reactions are grouped by the subsystem or pathway that their identifiers have in BiGG, VMH, KEGG or MetaCyc, so a group may be only a fragment of its pathway.

reaction | equation | compartment | EC | gene rule | PMID
MANA3: Mannase | H2O + Mannotetraose → D-Mannose + Mannotriose (beta-1,4) | cytosol | - | WP_025066226.1 | -
MANA2: Mannase | H2O + Mannotriose (beta-1,4) → D-Mannose + Mannobiose (beta-1,4) | cytosol | - | WP_025066226.1 | -
MANA1: Mannase | H2O + Mannobiose (beta-1,4) → 2 D-Mannose | cytosol | - | WP_025066226.1 | -